Organism: Rattus norvegicus
Category: Metabolic

Description
A triglyceride (TG, triacylglycerol, TAG, or triacylglyceride) is an ester derived from glycerol and three fatty acids. Triglycerides are the main constituents of body fat in humans and other animals, as well as vegetable fat. They are also present in the blood to enable the bidirectional transference of adipose fat and blood glucose from the liver, and are a major component of human skin oils (Wikipedia). De novo biosynthesis of triglycerides is also known as the phosphatidic acid pathway, and it is mainly associated with the liver and adipose tissue. All membrane-localized enzymes are coloured dark green in the image. First, dihydroxyacetone phosphate (or glycerone phosphate) from glycolysis is used by the cytosolic enzyme glycerol-3-phosphate dehydrogenase [NAD(+)] to synthesize sn-glycerol 3-phosphate. Second, the mitochondrial outer membrane enzyme glycerol-3-phosphate acyltransferase esterifies an acyl-group to the sn-1 position of sn-glycerol 3-phosphate to form 1-acyl-sn-glycerol 3-phosphate (lysophosphatidic acid or LPA). The next three steps are localized to the endoplasmic reticulum membrane. The enzyme 1-acyl-sn-glycerol-3-phosphate acyltransferase converts LPA into phosphatidic acid (1,2-diacyl-sn-glycerol 3-phosphate) by esterifying an acyl-group to the sn-2 position of the glycerol backbone. Next, magnesium-dependent phosphatidate phosphatase catalyzes the conversion of phosphatidic acid into diacylglycerol. Last, the enzyme diacylglycerol O-acyltransferase synthesizes triacylglycerol from diacylglycerol and a fatty acyl-CoA.

Reactions
1. NADH + Dihydroxyacetone phosphate + Hydrogen Ion => NAD + Glycerol 3-phosphate; enzyme: Glycerol-3-phosphate dehydrogenase [NAD(+)], cytoplasmic (Gpd1l)
2. Pentadecanoyl-CoA + Glycerol 3-phosphate => Coenzyme A + LPA(15:0/0:0); enzyme: Glycerol-3-phosphate acyltransferase 2, mitochondrial (Gpat2)
3. Transport: LPA(15:0/0:0) [Mitochondrial Outer Membrane] => LPA(15:0/0:0) [Endoplasmic Reticulum Membrane]
4. Gondoyl-CoA + LPA(15:0/0:0) => Coenzyme A + PA(15:0/20:1(11Z)); enzyme: 1-acylglycerol-3-phosphate O-acyltransferase 1
5. Water + PA(15:0/20:1(11Z)) => DG(15:0/20:1(11Z)/0:0) + Phosphate; enzyme: Lipin 2
6. DG(15:0/20:1(11Z)/0:0) + Docosanoyl-CoA => Coenzyme A + TG(15:0/20:1(11Z)/22:0); enzyme: Diacylglycerol O-acyltransferase (Dgat1)

Linked pathways
Glycolysis via Dihydroxyacetone phosphate

Proteins
Glycerol-3-phosphate dehydrogenase [NAD(+)] (Gpd1l, D3ZAP9); Glycerol-3-phosphate acyltransferase 2, mitochondrial (Gpat2, D3ZI76); 1-acylglycerol-3-phosphate O-acyltransferase 1; Lipin 2; Diacylglycerol O-acyltransferase 1 (Dgat1, Q9ERM3)

Metabolites
Coenzyme A; DG(15:0/20:1(11Z)/0:0); Dihydroxyacetone phosphate; Docosanoyl-CoA; Glycerol 3-phosphate; Gondoyl-CoA; Hydrogen Ion; LPA(15:0/0:0); NAD; NADH; PA(15:0/20:1(11Z)); Pentadecanoyl-CoA; Phosphate; TG(15:0/20:1(11Z)/22:0); Water

Pathway: De Novo Triacylglycerol Biosynthesis TG(15:0/20:1(11Z)/22:0) (SMP0089005, PW090024)